One subsystem of AGORA2 Salmonella enterica subsp enterica serovar Paratyphi A str ZJ98 53, a genome-scale metabolic model of Salmonella enterica subsp enterica serovar Paratyphi A str ZJ98 53, version 2.01: 17 reactions and 9 genes.

1. 8-amino-7-oxononanoate synthase, EC 2.3.1.47
   L-alanine + H+ + Pimeloyl-CoA <-> 8-Amino-7-oxononanoate + CO2 + CoA  (cytosol)
   MetaNetX MNXR733

2. adenosylmethionine-8-amino-7-oxononanoate transaminase, EC 2.6.1.62
   8-Amino-7-oxononanoate + S-Adenosyl-L-methionine <-> S-Adenosyl-4-methylthio-2-oxobutanoate + 7,8-Diaminononanoate  (cytosol)
   Genes: 1072572.3.2044.peg
   MetaNetX MNXR700

3. dethiobiotin synthase, EC 6.3.3.3
   ATP + CO2 + 7,8-Diaminononanoate -> ADP + Dethiobiotin + 3 H+ + phosphate  (cytosol)
   Genes: 1072572.3.1406.peg or 1072572.3.2040.peg
   MetaNetX MNXR1455

4. Biotin synthase, EC 2.8.1.6
   S-Adenosyl-L-methionine + Dethiobiotin + Sulfur -> Biotin + 5-Deoxyadenosine + H+ + L-methionine  (cytosol)
   Genes: 1072572.3.2043.peg
   MetaNetX MNXR81823

5. Biotin sulfoxide reductase, EC 1.-.-.-
   d-biotin d-sulfoxide + H+ + NADH -> Biotin + H2O + NAD+  (cytosol)
   Genes: ZJSPA_RS22400
   MetaNetX MNXR26767

6. Biotin sulfoxide reductase, EC 1.-.-.-
   d-biotin d-sulfoxide + H+ + NADPH -> Biotin + H2O + NADP+  (cytosol)
   Genes: ZJSPA_RS22400
   MetaNetX MNXR26768

7. biotin-carboxyl-carrier-protein:carbon-dioxide ligase (ADP-forming)
   Holocarboxylase (biotin covalent bound to Lys residue of apoC) + ATP + Bicarbonate -> ADP + Carboxybiotin-carboxyl-carrier protein + H+ + phosphate  (cytosol)
   Genes: ZJSPA_RS21285 and ZJSPA_RS21280 and unknown gene and ZJSPA_RS24625

8. Malonyl-CoA methyltransferase BioC, EC 2.1.1.197
   S-Adenosyl-L-methionine + Malonyl-CoA -> S-Adenosyl-L-homocysteine + Malonyl-CoA methyl ester  (cytosol)

9. Malonyl-CoA condensation catalyzed by FabH
   H+ + Malonyl-[acyl-carrier protein] + Malonyl-CoA methyl ester -> 3-ketoglutaryl-ACP methyl ester + CO2 + CoA  (cytosol)

10. 3-ketoacyl-ACP-reductase (FabG)
   3-ketoglutaryl-ACP methyl ester + H+ + NADPH -> 3-hydroxyglutaryl-ACP methyl ester + NADP+  (cytosol)

11. 3-hydroxyacyl-ACP-dehydratase (FabZ)
   3-hydroxyglutaryl-ACP methyl ester -> Enoylglutaryl-ACP methyl ester + H2O  (cytosol)

12. Enoyl-ACP-reductase (FabI)
   Enoylglutaryl-ACP methyl ester + H+ + NADPH -> Glutaryl-ACP methyl ester + NADP+  (cytosol)

13. Glutaryl-ACP condensation catalyzed by FabB or FabF
   Glutaryl-ACP methyl ester + H+ + Malonyl-[acyl-carrier protein] -> 3-ketopimeloyl-ACP methyl ester + acyl carrier protein + CO2  (cytosol)

14. 3-ketoacyl-ACP-reductase (FabG)
   3-ketopimeloyl-ACP methyl ester + H+ + NADPH -> 3-hydroxypimeloyl-ACP methyl ester + NADP+  (cytosol)

15. 3-hydroxyacyl-ACP-dehydratase (FabZ)
   3-hydroxypimeloyl-ACP methyl ester -> Enoylpimeloyl-ACP methyl ester + H2O  (cytosol)

16. Enoyl-ACP-reductase (FabI)
   Enoylpimeloyl-ACP methyl ester + H+ + NADPH -> NADP+ + Pimeloyl-ACP methyl ester  (cytosol)

17. Cleavage of ester from pimeloyl-ACP methyl ester (BioH), EC 3.1.1.85
   H2O + Pimeloyl-ACP methyl ester -> H+ + methanol + Pimeloyl-ACP  (cytosol)
   Genes: 1072572.3.3494_4.peg

Subsystem: Biotin metabolism